# Ribosome - Hymenobacter sp. APR13
KEGG pathway hym03010
Organism: Hymenobacter sp. APR13 (Prokaryotes > Bacteria > Bacteroidota > Hymenobacter)
The steps and any description are KEGG's general ones. This genome's genes are matched to them by orthology.
Class: Genetic Information Processing > Translation

[Genes]
N008_05625: 16S ribosomal RNA [K01977]
N008_07020: 16S ribosomal RNA [K01977]
N008_09240: 16S ribosomal RNA [K01977]
N008_14165: 16S ribosomal RNA [K01977]
N008_05620: 23S ribosomal RNA [K01980]
N008_07015: 23S ribosomal RNA [K01980]
N008_09245: 23S ribosomal RNA [K01980]
N008_14170: 23S ribosomal RNA [K01980]
N008_05615: 5S ribosomal RNA [K01985]
N008_07010: 5S ribosomal RNA [K01985]
N008_09250: 5S ribosomal RNA [K01985]
N008_14175: 5S ribosomal RNA [K01985]
N008_13650: hypothetical protein [K02945]
N008_11825: hypothetical protein [K02967]
N008_11380: hypothetical protein [K02982]
N008_11475: hypothetical protein [K02986]
N008_11430: hypothetical protein [K02988]
N008_13380: hypothetical protein [K02990]
N008_11335: 30S ribosomal protein S7 [K02992]
N008_11420: 30S ribosomal protein S8 [K02994]
N008_11830: 30S ribosomal protein S9 [K02996]
N008_11345: 30S ribosomal protein S10 [K02946]
N008_11470: 30S ribosomal protein S11 [K02948]
N008_11330: hypothetical protein [K02950]
N008_11465: 30S ribosomal protein S13 [K02952]
N008_11415: 30S ribosomal protein S14 [K02954]
N008_18345: 30S ribosomal protein S15 [K02956]
N008_12820: hypothetical protein [K02959]
N008_11395: hypothetical protein [K02961]
N008_13375: 30S ribosomal protein S18 [K02963]
N008_11370: 30S ribosomal protein S19 [K02965]
N008_04290: 30S ribosomal protein S20 [K02968]
N008_10985: 30S ribosomal protein S21 [K02970]
N008_11300: 50S ribosomal protein L1 [K02863]
N008_11365: hypothetical protein [K02886]
N008_11350: 50S ribosomal protein L3 [K02906]
N008_11355: hypothetical protein [K02926]
N008_11410: 50S ribosomal protein L5 [K02931]
N008_11425: 50S ribosomal protein L6 [K02933]
N008_13370: 50S ribosomal protein L9 [K02939]
N008_11305: hypothetical protein [K02864]
N008_11295: 50S ribosomal protein L11 [K02867]
N008_11310: 50S ribosomal protein L7 [K02935]
N008_11835: hypothetical protein [K02871]
N008_11400: 50S ribosomal protein L14 [K02874]
N008_11440: hypothetical protein [K02876]
N008_11385: 50S ribosomal protein L16 [K02878]
N008_11485: hypothetical protein [K02879]
N008_12805: 50S ribosomal protein L19 [K02884]
N008_09010: hypothetical protein [K02888]
N008_11375: hypothetical protein [K02890]
N008_11360: hypothetical protein [K02892]
N008_11405: hypothetical protein [K02895]
N008_04400: hypothetical protein [K02897]
N008_09015: 50S ribosomal protein L27 [K02899]
N008_09610: 50S ribosomal protein L28 [K02902]
N008_11390: hypothetical protein [K02904]
N008_11435: hypothetical protein [K02907]
rpmE2 (N008_12125): 50S ribosomal protein L31 [K02909]
N008_19630: hypothetical protein [K02911]
N008_09620: 50S ribosomal protein L33 [K02913]
N008_10910: 50S ribosomal protein L34 [K02914]
N008_18405: 50S ribosomal protein L35 [K02916]
N008_11460: 50S ribosomal protein L36 [K02919]
